One subsystem of 376_genome (pavan-kumar-s/community_modelling), a genome-scale metabolic model of an organism or community that the file does not name: 18 reactions and 7 genes.

1. ATP:pyruvate 2-O-phosphotransferase, EC 2.7.1.40
   H+ + ADP + Phosphoenolpyruvate -> Pyruvate + ATP  (cytosol)
   Genes: NODE_1_32400_30985
   KEGG R00200; MetaNetX MNXR103371

2. L-Alanine:2-oxoglutarate aminotransferase, EC 2.6.1.2
   2-Oxoglutarate + L-Alanine <-> Pyruvate + L-Glutamate  (cytosol)
   Genes: NODE_10_140831_141982
   KEGG R00258; MetaNetX MNXR95698

3. L-Aspartate:2-oxoglutarate aminotransferase, EC 2.6.1.1
   2-Oxoglutarate + L-Aspartate <-> L-Glutamate + Oxaloacetate  (cytosol)
   Genes: NODE_1_1491971_1493128
   KEGG R00355; MetaNetX MNXR96079

4. L-Phenylalanine:2-oxoglutarate aminotransferase, EC 2.6.1.1, 2.6.1.57, 2.6.1.27
   2-Oxoglutarate + L-Phenylalanine <-> L-Glutamate + Phenylpyruvate  (cytosol)
   Genes: NODE_1_1491971_1493128 or NODE_10_140831_141982
   MetaNetX MNXR102631

5. L-Tyrosine:2-oxoglutarate aminotransferase, EC 2.6.1.1
   2-Oxoglutarate + L-Tyrosine <-> L-Glutamate + p-hydroxyphenylpyruvate  (cytosol)
   Genes: NODE_1_1491971_1493128 or NODE_10_140831_141982
   KEGG R00734; MetaNetX MNXR105000

6. L-Cysteine:2-oxoglutarate aminotransferase, EC 2.6.1.1
   2-Oxoglutarate + L-Cysteine <-> L-Glutamate + Mercaptopyruvate  (cytosol)
   Genes: NODE_1_1491971_1493128
   KEGG R00895, R00896; MetaNetX MNXR96990

7. L-Cysteate:2-oxoglutarate aminotransferase, EC 2.6.1.1
   2-Oxoglutarate + L-Cysteate <-> L-Glutamate + 3-Sulfopyruvate  (cytosol)
   Genes: NODE_1_1491971_1493128
   KEGG R02433; MetaNetX MNXR95161

8. 3-Sulfino-L-alanine:2-oxoglutarate aminotransferase, EC 2.6.1.1
   2-Oxoglutarate + 3-Sulfinoalanine <-> L-Glutamate + 3-Sulfinopyruvate  (cytosol)
   Genes: NODE_1_1491971_1493128
   KEGG R02619; MetaNetX MNXR107620

9. L-erythro-4-Hydroxyglutamate:2-oxoglutarate aminotransferase, EC 2.6.1.1
   2-Oxoglutarate + (2S,4R)-2-amino-4-hydroxypentanedioate <-> L-Glutamate + (2R)-2-hydroxy-4-oxopentanedioate  (cytosol)
   Genes: NODE_1_1491971_1493128

10. (S)-malate:NAD+ oxidoreductase, EC 1.1.1.37
   NAD + L-Malate <-> H+ + NADH + Oxaloacetate  (cytosol)
   Genes: NODE_10_160814_161731
   KEGG R00342; MetaNetX MNXR101439

11. alanine racemase, EC 5.1.1.1
   L-Alanine <-> D-Alanine  (cytosol)
   Genes: NODE_1_1943715_1944791 or NODE_2_1080454_1079285 or NODE_6_289448_290605
   KEGG R00401; MetaNetX MNXR95693

12. GTP:pyruvate 2-O-phosphotransferase, EC 2.7.1.40
   H+ + Phosphoenolpyruvate + GDP -> Pyruvate + GTP  (cytosol)
   Genes: NODE_1_32400_30985
   KEGG R00430; MetaNetX MNXR100460

13. CTP:pyruvate 2-O-phosphotransferase, EC 2.7.1.40
   H+ + Phosphoenolpyruvate + CDP -> Pyruvate + CTP  (cytosol)
   Genes: NODE_1_32400_30985
   KEGG R00572; MetaNetX MNXR103373

14. UTP:pyruvate 2-O-phosphotransferase, EC 2.7.1.40
   H+ + UDP + Phosphoenolpyruvate -> Pyruvate + UTP  (cytosol)
   Genes: NODE_1_32400_30985
   KEGG R00659; MetaNetX MNXR103372

15. ITP:pyruvate 2-O-phosphotransferase, EC 2.7.1.40
   H+ + Phosphoenolpyruvate + IDP -> Pyruvate + ITP  (cytosol)
   Genes: NODE_1_32400_30985
   KEGG R00724; MetaNetX MNXR103374

16. dATP:pyruvate 2-O-phosphotransferase, EC 2.7.1.40
   H+ + Phosphoenolpyruvate + dADP -> Pyruvate + dATP  (cytosol)
   Genes: NODE_1_32400_30985
   KEGG R01138; MetaNetX MNXR97145

17. dGTP:pyruvate 2-O-phosphotransferase, EC 2.7.1.40
   H+ + Phosphoenolpyruvate + dGDP -> Pyruvate + dGTP  (cytosol)
   Genes: NODE_1_32400_30985
   KEGG R01858; MetaNetX MNXR95613

18. NTP:pyruvate O2-phosphotransferase, EC 2.7.1.40
   H+ + Phosphoenolpyruvate + NDP -> Pyruvate + NTP  (cytosol)
   Genes: NODE_1_32400_30985
   KEGG R02320; MetaNetX MNXR107441

Subsystem: anaerobic energy metabolism (invertebrates, cytosol)